One subsystem of AGORA2 Escherichia coli DEC15B, a genome-scale metabolic model of Escherichia coli DEC15B, version 2.01: 13 reactions and 11 genes.

reaction | equation | compartment | EC | gene rule | PMID
1-Phosphatidyl-1D-Myo-Inositol-3, 4-Bisphosphate 4-Phosphohydrolase | H2O + 1-phosphatidyl-1D-myo-inositol 3,4-bisphosphate(5-) => 1-phosphatidyl-1D-myo-inositol 3-phosphate(3-) + phosphate | cytosol | 3.1.3.66 | BE29_RS01745 | -
Phosphatidylinositol-3, 4, 5-Trisphosphate 3-Phosphatase | H2O + 1-phosphatidyl-1D-myo-inositol 3,4-bisphosphate(5-) => 1-phosphatidyl-1D-myo-inositol 4-phosphate(3-) + phosphate | cytosol | 3.1.3.67 | WP_001441274.1 | -
ATP:1-phosphatidyl-1D-myo-inositol-4-phosphate 5-phosphotransferase | ATP + 1-phosphatidyl-1D-myo-inositol 4-phosphate(3-) <=> ADP + H+ + phosphatidylinositol 4,5-bisphosphate | cytosol | - | WP_000818618.1 or WP_000193393.1 | -
Phosphatidylinositol-3,4,5-trisphosphate 3-phosphohydrolase | H2O + 1-phosphatidyl-1D-myo-inositol 3,4,5-trisphosphate(7-) <=> phosphatidylinositol 4,5-bisphosphate + phosphate | cytosol | - | WP_000949104.1 | -
Inositol-1, 3-Bisphosphate 3-Phosphatase | H2O + 1D-myo-Inositol 1,3-bisphosphate => 1D-myo-inositol 1-phosphate(2-) + phosphate | cytosol | 3.1.3.64 | WP_001441274.1 | -
Myo-Inositol 1-Phosphatase | H2O + 1D-myo-inositol 1-phosphate(2-) => myo-inositol + phosphate | cytosol | 3.1.3.25 | BE29_RS10930 | -
Inositol-1, 4, 5-Trisphosphate 3-Kinase | ATP + 1D-myo-inositol 1,4,5-trisphosphate(6-) => ADP + H+ + 1D-myo-inositol 1,3,4,5-tetrakisphosphate(8-) | cytosol | - | WP_000570540.1 or BE29_RS20100 | -
Inositol-1, 3, 4, 5-Trisphosphate 5-Phosphatase | H2O + 1D-myo-inositol 1,3,4,5-tetrakisphosphate(8-) => 1D-myo-inositol 1,3,4-trisphosphate(6-) + phosphate | cytosol | - | WP_000589423.1 | -
Inositol-1, 4, 5-Trisphosphate 5-Phosphatase | H2O + 1D-myo-inositol 1,4,5-trisphosphate(6-) => (1R,2R,3R,4R,5R,6S)-2,3,5,6-tetrahydroxy-4-(phosphonatooxy)cyclohexyl phosphate + phosphate | cytosol | - | WP_000589423.1 | -
Inositol-3, 4-Bisphosphate 4-Phosphatase | H2O + 1D-myo-Inositol 3,4-bisphosphate => 1D-myo-inositol 3-phosphate(2-) + phosphate | cytosol | 3.1.3.66 | BE29_RS01745 | -
Myo-Inositol 3-Phosphatase | H2O + 1D-myo-inositol 3-phosphate(2-) => myo-inositol + phosphate | cytosol | 3.1.3.25 | BE29_RS10930 | -
Myo-Inositol 4-Phosphatase | H2O + 1D-myo-inositol 4-phosphate(2-) => myo-inositol + phosphate | cytosol | 3.1.3.25 | BE29_RS10930 | -
myo-Inositol-hexakisphosphate 6-phosphohydrolase | H2O + myo-inositol hexakisphosphate(12-) <=> myo-inositol 1,3,4,5,6-pentakisphosphate(10-) + phosphate | cytosol | - | WP_001132955.1 or BE29_RS00905 | -

Subsystem: Inositol phosphate metabolism